One subsystem of blankName (saracardoso/Metabolic_Models), a genome-scale metabolic model of Homo sapiens: 4034 reactions and 586 genes (part 10 of 22).

1420. Glycoside-Pentoside-Hexuronide (Gph):Cation Symporter Tcdb:2.A.28.1.1
   2 Na+ [extracellular] + Chenodeoxycholate [extracellular] → 2 Na+ [cytosol] + Chenodeoxycholate [cytosol]
   Genes: SLC10A1
   Evidence: PMID 11076396, 11819755, 17404808, 6384004
   MetaNetX MNXR105478 Closed in the default model.

1421. Facilitated Diffusion
   Chenodeoxycholate [cytosol] → Chenodeoxycholate [endoplasmic reticulum]
   Evidence: PMID 15975683
   MetaNetX MNXR105415 Closed in the default model.

1422. Formation of Sulfochenodeoxycholate
   PAPS + Chenodeoxycholate → H+ + PAP + sulfochenodeoxycholate  (cytosol)
   Genes: SULT2A1
   Evidence: PMID 19131563, 16949895 Closed in the default model.

1423. Resistance-Nodulation-Cell Division (Rnd) Tcdb:2.A.60.1.14
   HCO3- [cytosol] + S-glutathionyl-2-4-dinitrobenzene [cytosol] + Chenodeoxycholate [extracellular] → HCO3- [extracellular] + S-glutathionyl-2-4-dinitrobenzene [extracellular] + Chenodeoxycholate [cytosol]
   Genes: SLCO1A2
   Evidence: PMID 11076394, 11076396, 14579113
   MetaNetX MNXR106055 Closed in the default model.

1424. Resistance-Nodulation-Cell Division (Rnd) Tcdb:2.A.60.1.14
   HCO3- [cytosol] + S-glutathionyl-ethacrynic acid [cytosol] + Chenodeoxycholate [extracellular] → HCO3- [extracellular] + S-glutathionyl-ethacrynic acid [extracellular] + Chenodeoxycholate [cytosol]
   Genes: SLCO1A2
   Evidence: PMID 11076394, 11076396, 14579113
   MetaNetX MNXR106056

1425. Resistance-Nodulation-Cell Division (Rnd) Tcdb:2.A.60.1.5
   glutathionyl-leukotriene C4 [cytosol] + HCO3- [cytosol] + 10-HETE [extracellular] → 10-HETE [cytosol] + glutathionyl-leukotriene C4 [extracellular] + HCO3- [extracellular]
   Genes: SLCO1B1
   Evidence: PMID 11076396, 14579113
   MetaNetX MNXR106133 Closed in the default model.

1426. Organic Anion Transporter 5 Utilized Transport
   10-HETE [extracellular] ⇌ 10-HETE [cytosol]
   Genes: SLC22A10
   Evidence: PMID 11023036, 12739169, 12856180, 12883891, 1554704, 18021224, 4553030, 793184, 8725559, 8781017
   MetaNetX MNXR106235

1427. Transport of W-Hydroxyl Arachidonic Acid, Active Transport
   10-HETE [cytosol] + ATP [cytosol] + H2O [cytosol] → ADP [cytosol] + H+ [cytosol] + Pi [cytosol] + 10-HETE [extracellular]
   Evidence: PMID 24653705, 9831619, 5555776, 23104810 Closed in the default model.

1428. Resistance-Nodulation-Cell Division (Rnd) Tcdb:2.A.60.1.5
   HCO3- [cytosol] + S-glutathionyl-2-4-dinitrobenzene [cytosol] + 10-HETE [extracellular] → 10-HETE [cytosol] + HCO3- [extracellular] + S-glutathionyl-2-4-dinitrobenzene [extracellular]
   Genes: SLCO1B1
   Evidence: PMID 11076396, 14579113
   MetaNetX MNXR106134 Closed in the default model.

1429. Transport of W-Hydroxyl Arachidonic Acid, Diffusion
   10-HETE [cytosol] → 10-HETE [extracellular] Closed in the default model.

1430. Resistance-Nodulation-Cell Division (Rnd) Tcdb:2.A.60.1.5
   HCO3- [cytosol] + S-glutathionyl-ethacrynic acid [cytosol] + 10-HETE [extracellular] → 10-HETE [cytosol] + HCO3- [extracellular] + S-glutathionyl-ethacrynic acid [extracellular]
   Genes: SLCO1B1
   Evidence: PMID 11076396, 14579113
   MetaNetX MNXR106135 Closed in the default model.

1431. Resistance-Nodulation-Cell Division (Rnd) Tcdb:2.A.60.1.2
   GSH [cytosol] + HCO3- [cytosol] + 10-HETE [extracellular] → 10-HETE [cytosol] + GSH [extracellular] + HCO3- [extracellular]
   Genes: SLCO2A1
   Evidence: PMID 11076394, 11076396, 14579113
   MetaNetX MNXR106212 Closed in the default model.

1432. MAR04868
   malate [cytosol] + sulfite [mitochondria] → malate [mitochondria] + sulfite [cytosol]
   Genes: SLC25A10
   Evidence: PMID 14598172, 10585886, 4424886, 4441366, 5099217, 8329439
   MetaNetX MNXR101348 Closed in the default model.

1433. MAR06522
   malate [cytosol] + thiosulfate [mitochondria] → malate [mitochondria] + thiosulfate [cytosol]
   Genes: SLC25A10
   MetaNetX MNXR101357 Closed in the default model.

1434. Transport Reaction for Malate
   malate [peroxisome] ⇌ malate [cytosol]
   Evidence: PMID 17173541
   MetaNetX MNXR101367

1435. Transport of L-Malate
   malate [extracellular] ⇌ malate [cytosol]
   MetaNetX MNXR101367

1436. MAR04862
   Pi [mitochondria] + succinate [cytosol] → Pi [cytosol] + succinate [mitochondria]
   Genes: SLC25A10
   Evidence: PMID 14598172, 10585886, 4424886, 4441366, 5099217, 8329439
   MetaNetX MNXR104626 Closed in the default model.

1437. MAR04863
   succinate [cytosol] + sulfate [mitochondria] → succinate [mitochondria] + sulfate [cytosol]
   Genes: SLC25A10
   Evidence: PMID 14598172, 10585886, 4424886, 4441366, 5099217, 8329439
   MetaNetX MNXR105395 Closed in the default model.

1438. MAR06987
   succinate [cytosol] ⇌ succinate [peroxisome]

1439. Acetoacetate Intracellular Transport Unknown Mechanism, EC 2.3.1.16
   acetoacetate [cytosol] ⇌ acetoacetate [peroxisome]
   Rhea 29754, 29751; MetaNetX MNXR95208

1440. MAR05016
   (R)-3-hydroxybutanoate [cytosol] + H+ [cytosol] → (R)-3-hydroxybutanoate [mitochondria] + H+ [mitochondria]
   Genes: SLC16A1
   Evidence: PMID 12739169, 18305372
   MetaNetX MNXR96249 Closed in the default model.

1441. MAR05015
   (R)-3-hydroxybutanoate [mitochondria] + H+ [inner mitochondria] → (R)-3-hydroxybutanoate [cytosol] + H+ [mitochondria]
   MetaNetX MNXR96249

1442. Transport of L-2-Aminoadipate
   L-2-aminoadipate [extracellular] ⇌ L-2-aminoadipate [cytosol]

1443. MAR05442
   ATP [cytosol] + GSH [cytosol] + H2O [cytosol] → ADP [cytosol] + GSH [extracellular] + H+ [cytosol] + Pi [cytosol]
   Genes: ABCC5
   Rhea 29788, 29787; MetaNetX MNXR100447 Closed in the default model.

1444. MAR04940
   GSH [cytosol] + Pi [mitochondria] → GSH [mitochondria] + Pi [cytosol]
   Genes: SLC25A10
   Evidence: PMID 15845418, 16600197, 9639574
   MetaNetX MNXR105402 Closed in the default model.

1445. MAR09014
   GSH [cytosol] → GSH [peroxisome]

1446. MAR01035
   GSH [cytosol] ⇌ GSH [endoplasmic reticulum]
   MetaNetX MNXR100449

1447. Utilized Transport, EC 1.8.1.9
   GSH [cytosol] → GSH [extracellular]
   Evidence: PMID 15845416
   MetaNetX MNXR100449 Closed in the default model.

1448. MAR08660
   cholate [extracellular] + 2 Na+ [extracellular] → cholate [cytosol] + 2 Na+ [cytosol]
   Genes: SLC10A1 or SLC10A2
   MetaNetX MNXR96696 Closed in the default model.

1449. MAR01666, EC 6.2.1.7
   cholate [mitochondria] → cholate [cytosol]
   Genes: SLC27A5 or SLC27A2
   Evidence: PMID 12543708
   MetaNetX MNXR125298

1450. MAR01679
   5beta-cholestane-3alpha,7alpha-diol [cytosol] → 5beta-cholestane-3alpha,7alpha-diol [mitochondria]
   Evidence: PMID 12543708
   MetaNetX MNXR105426, MNXR125301 Closed in the default model.

1451. MAR01694, EC 2.3.1.176, 2.3.1.16
   3alpha,7alpha-dihydroxy-5beta-cholestanate [cytosol] ⇌ 3alpha,7alpha-dihydroxy-5beta-cholestanate [mitochondria]
   Genes: ACAA1 or HADHB or MYO5B or ACAA2
   Evidence: PMID 12543708
   MetaNetX MNXR125300

1452. Lipid, Flip-Flop Intracellular Transport, EC 4.1.1.34
   3alpha,7alpha-dihydroxy-5beta-cholestanate [mitochondria] → 3alpha,7alpha-dihydroxy-5beta-cholestanate [peroxisome]
   Evidence: PMID 12840657
   MetaNetX MNXR97377 Closed in the default model.

1453. MAR01695
   3alpha,7alpha-dihydroxy-5beta-cholestanate [cytosol] ⇌ 3alpha,7alpha-dihydroxy-5beta-cholestanate [endoplasmic reticulum]
   Evidence: PMID 12543708
   MetaNetX MNXR97377

1454. MAR01696
   3alpha,7alpha-dihydroxy-5beta-cholestanate [cytosol] + ATP [cytosol] + H2O [cytosol] → 3alpha,7alpha-dihydroxy-5beta-cholestanate [peroxisome] + ADP [cytosol] + H+ [cytosol] + Pi [cytosol]
   Genes: ABCD3
   Evidence: PMID 17173541
   MetaNetX MNXR106327

1455. MAR01701
   25(R)DHCA-CoA [cytosol] ⇌ 25(R)DHCA-CoA [peroxisome]
   Evidence: PMID 12543708
   MetaNetX MNXR105428, MNXR125299

1456. MAR01702
   25(R)DHCA-CoA [endoplasmic reticulum] + 2 ATP [endoplasmic reticulum] + 2 H2O [endoplasmic reticulum] → 25(R)DHCA-CoA [peroxisome] + 2 ADP [endoplasmic reticulum] + 2 H+ [endoplasmic reticulum] + 2 Pi [endoplasmic reticulum]
   Evidence: PMID 12543708, 17034878
   MetaNetX MNXR105423 Closed in the default model.

1457. MAR01717
   chenodeoxycholoyl-CoA [cytosol] ⇌ chenodeoxycholoyl-CoA [peroxisome]
   Evidence: PMID 10884298, 6469982
   MetaNetX MNXR105425

1458. MAR01725
   chenodeoxycholoyl-CoA [cytosol] ⇌ chenodeoxycholoyl-CoA [endoplasmic reticulum]
   Evidence: PMID 10884298, 6469982
   MetaNetX MNXR105425

1459. MAR01744
   5beta-cholestan-3alpha,7alpha,12alpha,24(S)-tetrol [cytosol] → 5beta-cholestan-3alpha,7alpha,12alpha,24(S)-tetrol [mitochondria]
   Evidence: PMID 12543708
   MetaNetX MNXR125307

1460. MAR01745
   5beta-cholestan-3alpha,7alpha,24(S)-triol [cytosol] → 5beta-cholestan-3alpha,7alpha,24(S)-triol [mitochondria]
   Evidence: PMID 12543708
   MetaNetX MNXR125302

1461. MAR01752
   tetraHCA [mitochondria] → tetraHCA [cytosol]
   Evidence: PMID 12543708
   MetaNetX MNXR125303

1462. MAR01753
   3,7,24THCA [mitochondria] → 3,7,24THCA [cytosol]
   Evidence: PMID 12543708
   MetaNetX MNXR125308

1463. MAR01758
   25(R)TetraHCA-CoA [cytosol] → 25(R)TetraHCA-CoA [peroxisome]
   Evidence: PMID 12543708
   MetaNetX MNXR125305

1464. MAR01759
   3,7,24THCA-CoA [cytosol] → 3,7,24THCA-CoA [peroxisome]
   Evidence: PMID 12543708
   MetaNetX MNXR125304

1465. MAR01764
   27-hydroxycholesterol [cytosol] ⇌ 27-hydroxycholesterol [mitochondria]

1466. MAR01772
   5beta-cholestane-3alpha,7alpha,12alpha,26-tetrol [cytosol] → 5beta-cholestane-3alpha,7alpha,12alpha,26-tetrol [mitochondria]
   Evidence: PMID 12543708
   MetaNetX MNXR125311 Closed in the default model.

1467. MAR01774
   5beta-cholestane-3alpha,7alpha,26-triol [cytosol] → 5beta-cholestane-3alpha,7alpha,26-triol [mitochondria]
   Evidence: PMID 12543708
   MetaNetX MNXR105426, MNXR125310

1468. MAR01854
   chenodiol [cytosol] ⇌ chenodiol [endoplasmic reticulum]
   Evidence: PMID 15975683
   MetaNetX MNXR105415

1469. MAR01857
   2 ATP [peroxisome] + 2 H2O [peroxisome] + taurocholate [peroxisome] → 2 ADP [peroxisome] + 2 H+ [peroxisome] + 2 Pi [peroxisome] + taurocholate [extracellular]
   Evidence: PMID 12663868, 14716480, 15209530, 15297262, 1599411, 17416343, 9068608
   MetaNetX MNXR104744 Closed in the default model.

1470. MAR01855
   Na+ [extracellular] + taurocholate [extracellular] → Na+ [cytosol] + taurocholate [cytosol]
   Genes: SLC10A1
   Evidence: PMID 6469982 Closed in the default model.

1471. Bile Acid Intracellular Transport, EC 6.2.1.5
   taurocholate [extracellular] → taurocholate [cytosol]
   MetaNetX MNXR104745 Closed in the default model.

1472. Bile Acid Transport by ABCa8
   ATP [cytosol] + H2O [cytosol] + taurocholate [extracellular] → ADP [cytosol] + H+ [cytosol] + Pi [cytosol] + taurocholate [cytosol]
   Genes: ABCA8
   Rhea 65965, 65964 Closed in the default model.

1473. MAR01861
   2 ATP [peroxisome] + 2 H2O [peroxisome] + taurochenodeoxycholate [peroxisome] → 2 ADP [peroxisome] + 2 H+ [peroxisome] + 2 Pi [peroxisome] + taurochenodeoxycholate [extracellular]
   Evidence: PMID 15297262, 17416343
   MetaNetX MNXR105431 Closed in the default model.

1474. Bile Acid Intracellular Transport, EC 4.2.1.17
   taurochenodeoxycholate [extracellular] → taurochenodeoxycholate [cytosol]
   MetaNetX MNXR104750 Closed in the default model.

1475. MAR04271, EC 1.6.1.1, 1.6.1.2
   NADH [mitochondria] + NADP+ [mitochondria] + H+ [inner mitochondria] → H+ [mitochondria] + NAD+ [mitochondria] + NADPH [mitochondria]
   Genes: NNT
   Evidence: PMID 10216162, 12223207
   Rhea 47994, 47992; KEGG R00112; MetaNetX MNXR101898, MNXR104804

1476. MAR00004
   1-acylglycerol-chylomicron pool [extracellular] → 1-acylglycerol-chylomicron pool [cytosol] Closed in the default model.

1477. MAR00015
   NEFA blood pool in → 0.0048 (10Z)-heptadecenoic acid + 0.0016 (11Z,14Z)-eicosadienoic acid + 0.0016 (11Z,14Z,17Z)-eicosatrienoic acid + 0.0001 (13Z)-eicosenoic acid + 0.0001 (13Z)-octadecenoic acid + 0.0001 (13Z,16Z)-docosadienoic acid + 0.0001 (4Z,7Z,10Z,13Z,16Z)-DPA + 0.0001 (6Z,9Z)-octadecadienoic acid + 0.0001 (6Z,9Z,12Z,15Z,18Z)-TPA + 0.0001 (6Z,9Z,12Z,15Z,18Z,21Z)-THA + 0.0001 (7Z)-octadecenoic acid + 0.0001 (7Z)-tetradecenoic acid + 0.0001 (9E)-tetradecenoic acid + 0.0001 (9Z,12Z,15Z,18Z)-TTA + 0.0001 (9Z,12Z,15Z,18Z,21Z)-TPA + 0.0001 10,13,16,19-docosatetraenoic acid + 0.0001 10,13,16-docosatriynoic acid + 0.0001 12,15,18,21-tetracosatetraenoic acid + 0.0001 13,16,19-docosatrienoic acid + 0.0001 7-palmitoleic acid + 0.0001 8,11-eicosadienoic acid + 0.0001 9-eicosenoic acid + 0.0001 9-heptadecylenic acid + 0.0017 adrenic acid + 0.0137 arachidonate + 0.0007 behenic acid + 0.0005 cerotic acid + 0.0001 cis-cetoleic acid + 0.0002 cis-erucic acid + 0.0001 cis-gondoic acid + 0.0001 cis-vaccenic acid + 0.0046 DHA + 0.0025 dihomo-gamma-linolenate + 0.0019 DPA + 0.0011 eicosanoate + 0.0001 elaidate + 0.002 EPA + 0.0048 gamma-linolenate + 0.0001 henicosanoic acid + 0.0034 lauric acid + 0.0012 lignocerate + 0.071 linoleate + 0.0005 linolenate + 0.0056 margaric acid + 0.0005 mead acid + 0.0283 myristic acid + 0.0003 nervonic acid + 0.0001 nonadecylic acid + 0.3746 oleate + 0.0001 omega-3-arachidonic acid + 0.2949 palmitate + 0.0686 palmitolate + 0.003 pentadecylic acid + 0.0001 physeteric acid + 0.1031 stearate + 0.0001 stearidonic acid + 0.0002 tricosanoic acid + 0.0001 tridecylic acid + 0.0001 ximenic acid  (extracellular) Closed in the default model.

1478. MAR00240
   (10Z)-heptadecenoic acid [extracellular] → (10Z)-heptadecenoic acid [cytosol]
   Genes: SLC27A6 or FABP3 or SLC27A1 or CD36 or SLC27A3 or FABP2 or FABP1 or FABP7 or FABP5 or SLC27A4 or FABP6 or FABP4 or FABP12 or FABP9

1479. MAR00243
   (10Z)-heptadecenoic acid [cytosol] + ATP [cytosol] + H2O [cytosol] → (10Z)-heptadecenoic acid [extracellular] + ADP [cytosol] + H+ [cytosol] + Pi [cytosol]
   Genes: ABCA1 Closed in the default model.

1480. MAR00428
   (11Z,14Z)-eicosadienoic acid [extracellular] → (11Z,14Z)-eicosadienoic acid [cytosol]
   Genes: SLC27A6 or FABP3 or SLC27A1 or CD36 or SLC27A3 or FABP2 or FABP1 or FABP7 or FABP5 or SLC27A4 or FABP6 or FABP4 or FABP12 or FABP9

1481. MAR00431
   (11Z,14Z)-eicosadienoic acid [cytosol] + ATP [cytosol] + H2O [cytosol] → (11Z,14Z)-eicosadienoic acid [extracellular] + ADP [cytosol] + H+ [cytosol] + Pi [cytosol]
   Genes: ABCA1 Closed in the default model.

1482. MAR00380
   (11Z,14Z,17Z)-eicosatrienoic acid [extracellular] → (11Z,14Z,17Z)-eicosatrienoic acid [cytosol]
   Genes: SLC27A6 or FABP3 or SLC27A1 or CD36 or SLC27A3 or FABP2 or FABP1 or FABP7 or FABP5 or SLC27A4 or FABP6 or FABP4 or FABP12 or FABP9

1483. MAR00383
   (11Z,14Z,17Z)-eicosatrienoic acid [cytosol] + ATP [cytosol] + H2O [cytosol] → (11Z,14Z,17Z)-eicosatrienoic acid [extracellular] + ADP [cytosol] + H+ [cytosol] + Pi [cytosol]
   Genes: ABCA1 Closed in the default model.

1484. MAR00288
   (13Z)-eicosenoic acid [extracellular] → (13Z)-eicosenoic acid [cytosol]
   Genes: SLC27A6 or FABP3 or SLC27A1 or CD36 or SLC27A3 or FABP2 or FABP1 or FABP7 or FABP5 or SLC27A4 or FABP6 or FABP4 or FABP12 or FABP9

1485. MAR00291
   (13Z)-eicosenoic acid [cytosol] + ATP [cytosol] + H2O [cytosol] → (13Z)-eicosenoic acid [extracellular] + ADP [cytosol] + H+ [cytosol] + Pi [cytosol]
   Genes: ABCA1 Closed in the default model.

1486. MAR00254
   (13Z)-octadecenoic acid [extracellular] → (13Z)-octadecenoic acid [cytosol]
   Genes: SLC27A6 or FABP3 or SLC27A1 or CD36 or SLC27A3 or FABP2 or FABP1 or FABP7 or FABP5 or SLC27A4 or FABP6 or FABP4 or FABP12 or FABP9 Closed in the default model.

1487. MAR00257
   (13Z)-octadecenoic acid [cytosol] + ATP [cytosol] + H2O [cytosol] → (13Z)-octadecenoic acid [extracellular] + ADP [cytosol] + H+ [cytosol] + Pi [cytosol]
   Genes: ABCA1 Closed in the default model.

1488. MAR00432
   (13Z,16Z)-docosadienoic acid [extracellular] → (13Z,16Z)-docosadienoic acid [cytosol]
   Genes: SLC27A6 or FABP3 or SLC27A1 or CD36 or SLC27A3 or FABP2 or FABP1 or FABP7 or FABP5 or SLC27A4 or FABP6 or FABP4 or FABP12 or FABP9 Closed in the default model.

1489. MAR00435
   (13Z,16Z)-docosadienoic acid [cytosol] + ATP [cytosol] + H2O [cytosol] → (13Z,16Z)-docosadienoic acid [extracellular] + ADP [cytosol] + H+ [cytosol] + Pi [cytosol]
   Genes: ABCA1

1490. MAR00424
   (4Z,7Z,10Z,13Z,16Z)-DPA [extracellular] → (4Z,7Z,10Z,13Z,16Z)-DPA [cytosol]
   Genes: SLC27A6 or FABP3 or SLC27A1 or CD36 or SLC27A3 or FABP2 or FABP1 or FABP7 or FABP5 or SLC27A4 or FABP6 or FABP4 or FABP12 or FABP9

1491. MAR00427
   (4Z,7Z,10Z,13Z,16Z)-DPA [cytosol] + ATP [cytosol] + H2O [cytosol] → (4Z,7Z,10Z,13Z,16Z)-DPA [extracellular] + ADP [cytosol] + H+ [cytosol] + Pi [cytosol]
   Genes: ABCA1 Closed in the default model.

1492. MAR00274
   (6Z,9Z)-octadecadienoic acid [extracellular] → (6Z,9Z)-octadecadienoic acid [cytosol]
   Genes: SLC27A6 or FABP3 or SLC27A1 or CD36 or SLC27A3 or FABP2 or FABP1 or FABP7 or FABP5 or SLC27A4 or FABP6 or FABP4 or FABP12 or FABP9 Closed in the default model.

1493. MAR00277
   (6Z,9Z)-octadecadienoic acid [cytosol] + ATP [cytosol] + H2O [cytosol] → (6Z,9Z)-octadecadienoic acid [extracellular] + ADP [cytosol] + H+ [cytosol] + Pi [cytosol]
   Genes: ABCA1 Closed in the default model.

1494. MAR00420
   (6Z,9Z,12Z,15Z,18Z)-TPA [extracellular] → (6Z,9Z,12Z,15Z,18Z)-TPA [cytosol]
   Genes: SLC27A6 or FABP3 or SLC27A1 or CD36 or SLC27A3 or FABP2 or FABP1 or FABP7 or FABP5 or SLC27A4 or FABP6 or FABP4 or FABP12 or FABP9

1495. MAR00423
   (6Z,9Z,12Z,15Z,18Z)-TPA [cytosol] + ATP [cytosol] + H2O [cytosol] → (6Z,9Z,12Z,15Z,18Z)-TPA [extracellular] + ADP [cytosol] + H+ [cytosol] + Pi [cytosol]
   Genes: ABCA1 Closed in the default model.

1496. MAR00372
   (6Z,9Z,12Z,15Z,18Z,21Z)-THA [extracellular] → (6Z,9Z,12Z,15Z,18Z,21Z)-THA [cytosol]
   Genes: SLC27A6 or FABP3 or SLC27A1 or CD36 or SLC27A3 or FABP2 or FABP1 or FABP7 or FABP5 or SLC27A4 or FABP6 or FABP4 or FABP12 or FABP9

1497. MAR00375
   (6Z,9Z,12Z,15Z,18Z,21Z)-THA [cytosol] + ATP [cytosol] + H2O [cytosol] → (6Z,9Z,12Z,15Z,18Z,21Z)-THA [extracellular] + ADP [cytosol] + H+ [cytosol] + Pi [cytosol]
   Genes: ABCA1 Closed in the default model.

1498. MAR00270
   (7Z)-octadecenoic acid [extracellular] → (7Z)-octadecenoic acid [cytosol]
   Genes: SLC27A6 or FABP3 or SLC27A1 or CD36 or SLC27A3 or FABP2 or FABP1 or FABP7 or FABP5 or SLC27A4 or FABP6 or FABP4 or FABP12 or FABP9 Closed in the default model.

1499. MAR00273
   (7Z)-octadecenoic acid [cytosol] + ATP [cytosol] + H2O [cytosol] → (7Z)-octadecenoic acid [extracellular] + ADP [cytosol] + H+ [cytosol] + Pi [cytosol]
   Genes: ABCA1 Closed in the default model.

1500. MAR00203
   (7Z)-tetradecenoic acid [extracellular] → (7Z)-tetradecenoic acid [cytosol]
   Genes: SLC27A6 or FABP3 or SLC27A1 or CD36 or SLC27A3 or FABP2 or FABP1 or FABP7 or FABP5 or SLC27A4 or FABP6 or FABP4 or FABP12 or FABP9 Closed in the default model.

1501. MAR00207
   (7Z)-tetradecenoic acid [cytosol] + ATP [cytosol] + H2O [cytosol] → (7Z)-tetradecenoic acid [extracellular] + ADP [cytosol] + H+ [cytosol] + Pi [cytosol]
   Genes: ABCA1 Closed in the default model.

1502. MAR00199
   (9E)-tetradecenoic acid [extracellular] → (9E)-tetradecenoic acid [cytosol]
   Genes: SLC27A6 or FABP3 or SLC27A1 or CD36 or SLC27A3 or FABP2 or FABP1 or FABP7 or FABP5 or SLC27A4 or FABP6 or FABP4 or FABP12 or FABP9 Closed in the default model.

1503. MAR00202
   (9E)-tetradecenoic acid [cytosol] + ATP [cytosol] + H2O [cytosol] → (9E)-tetradecenoic acid [extracellular] + ADP [cytosol] + H+ [cytosol] + Pi [cytosol]
   Genes: ABCA1 Closed in the default model.

1504. MAR00416
   (9Z,12Z,15Z,18Z)-TTA [extracellular] → (9Z,12Z,15Z,18Z)-TTA [cytosol]
   Genes: SLC27A6 or FABP3 or SLC27A1 or CD36 or SLC27A3 or FABP2 or FABP1 or FABP7 or FABP5 or SLC27A4 or FABP6 or FABP4 or FABP12 or FABP9

1505. MAR00419
   (9Z,12Z,15Z,18Z)-TTA [cytosol] + ATP [cytosol] + H2O [cytosol] → (9Z,12Z,15Z,18Z)-TTA [extracellular] + ADP [cytosol] + H+ [cytosol] + Pi [cytosol]
   Genes: ABCA1 Closed in the default model.

1506. MAR00368
   (9Z,12Z,15Z,18Z,21Z)-TPA [extracellular] → (9Z,12Z,15Z,18Z,21Z)-TPA [cytosol]
   Genes: SLC27A6 or FABP3 or SLC27A1 or CD36 or SLC27A3 or FABP2 or FABP1 or FABP7 or FABP5 or SLC27A4 or FABP6 or FABP4 or FABP12 or FABP9

1507. MAR00371
   (9Z,12Z,15Z,18Z,21Z)-TPA [cytosol] + ATP [cytosol] + H2O [cytosol] → (9Z,12Z,15Z,18Z,21Z)-TPA [extracellular] + ADP [cytosol] + H+ [cytosol] + Pi [cytosol]
   Genes: ABCA1 Closed in the default model.

1508. MAR00388
   10,13,16,19-docosatetraenoic acid [extracellular] → 10,13,16,19-docosatetraenoic acid [cytosol]
   Genes: SLC27A6 or FABP3 or SLC27A1 or CD36 or SLC27A3 or FABP2 or FABP1 or FABP7 or FABP5 or SLC27A4 or FABP6 or FABP4 or FABP12 or FABP9

1509. MAR00391
   10,13,16,19-docosatetraenoic acid [cytosol] + ATP [cytosol] + H2O [cytosol] → 10,13,16,19-docosatetraenoic acid [extracellular] + ADP [cytosol] + H+ [cytosol] + Pi [cytosol]
   Genes: ABCA1 Closed in the default model.

1510. MAR00436
   10,13,16-docosatriynoic acid [extracellular] → 10,13,16-docosatriynoic acid [cytosol]
   Genes: SLC27A6 or FABP3 or SLC27A1 or CD36 or SLC27A3 or FABP2 or FABP1 or FABP7 or FABP5 or SLC27A4 or FABP6 or FABP4 or FABP12 or FABP9 Closed in the default model.

1511. MAR00439
   10,13,16-docosatriynoic acid [cytosol] + ATP [cytosol] + H2O [cytosol] → 10,13,16-docosatriynoic acid [extracellular] + ADP [cytosol] + H+ [cytosol] + Pi [cytosol]
   Genes: ABCA1

1512. MAR00392
   12,15,18,21-tetracosatetraenoic acid [extracellular] → 12,15,18,21-tetracosatetraenoic acid [cytosol]
   Genes: SLC27A6 or FABP3 or SLC27A1 or CD36 or SLC27A3 or FABP2 or FABP1 or FABP7 or FABP5 or SLC27A4 or FABP6 or FABP4 or FABP12 or FABP9 Closed in the default model.

1513. MAR00395
   12,15,18,21-tetracosatetraenoic acid [cytosol] + ATP [cytosol] + H2O [cytosol] → 12,15,18,21-tetracosatetraenoic acid [extracellular] + ADP [cytosol] + H+ [cytosol] + Pi [cytosol]
   Genes: ABCA1

1514. MAR00384
   13,16,19-docosatrienoic acid [extracellular] → 13,16,19-docosatrienoic acid [cytosol]
   Genes: SLC27A6 or FABP3 or SLC27A1 or CD36 or SLC27A3 or FABP2 or FABP1 or FABP7 or FABP5 or SLC27A4 or FABP6 or FABP4 or FABP12 or FABP9 Closed in the default model.

1515. MAR00387
   13,16,19-docosatrienoic acid [cytosol] + ATP [cytosol] + H2O [cytosol] → 13,16,19-docosatrienoic acid [extracellular] + ADP [cytosol] + H+ [cytosol] + Pi [cytosol]
   Genes: ABCA1

1516. MAR00232
   7-palmitoleic acid [extracellular] → 7-palmitoleic acid [cytosol]
   Genes: SLC27A6 or FABP3 or SLC27A1 or CD36 or SLC27A3 or FABP2 or FABP1 or FABP7 or FABP5 or SLC27A4 or FABP6 or FABP4 or FABP12 or FABP9 Closed in the default model.

1517. MAR00235
   7-palmitoleic acid [cytosol] + ATP [cytosol] + H2O [cytosol] → 7-palmitoleic acid [extracellular] + ADP [cytosol] + H+ [cytosol] + Pi [cytosol]
   Genes: ABCA1 Closed in the default model.

1518. MAR00300
   8,11-eicosadienoic acid [extracellular] → 8,11-eicosadienoic acid [cytosol]
   Genes: SLC27A6 or FABP3 or SLC27A1 or CD36 or SLC27A3 or FABP2 or FABP1 or FABP7 or FABP5 or SLC27A4 or FABP6 or FABP4 or FABP12 or FABP9 Closed in the default model.

1519. MAR00303
   8,11-eicosadienoic acid [cytosol] + ATP [cytosol] + H2O [cytosol] → 8,11-eicosadienoic acid [extracellular] + ADP [cytosol] + H+ [cytosol] + Pi [cytosol]
   Genes: ABCA1 Closed in the default model.

1520. MAR00296
   9-eicosenoic acid [extracellular] → 9-eicosenoic acid [cytosol]
   Genes: SLC27A6 or FABP3 or SLC27A1 or CD36 or SLC27A3 or FABP2 or FABP1 or FABP7 or FABP5 or SLC27A4 or FABP6 or FABP4 or FABP12 or FABP9

1521. MAR00299
   9-eicosenoic acid [cytosol] + ATP [cytosol] + H2O [cytosol] → 9-eicosenoic acid [extracellular] + ADP [cytosol] + H+ [cytosol] + Pi [cytosol]
   Genes: ABCA1 Closed in the default model.

1522. MAR00244
   9-heptadecylenic acid [extracellular] → 9-heptadecylenic acid [cytosol]
   Genes: SLC27A6 or FABP3 or SLC27A1 or CD36 or SLC27A3 or FABP2 or FABP1 or FABP7 or FABP5 or SLC27A4 or FABP6 or FABP4 or FABP12 or FABP9

1523. MAR00247
   9-heptadecylenic acid [cytosol] + ATP [cytosol] + H2O [cytosol] → 9-heptadecylenic acid [extracellular] + ADP [cytosol] + H+ [cytosol] + Pi [cytosol]
   Genes: ABCA1 Closed in the default model.

1524. MAR00412
   adrenic acid [extracellular] → adrenic acid [cytosol]
   Genes: SLC27A6 or FABP3 or SLC27A1 or CD36 or SLC27A3 or FABP2 or FABP1 or FABP7 or FABP5 or SLC27A4 or FABP6 or FABP4 or FABP12 or FABP9

1525. MAR00415
   adrenic acid [cytosol] + ATP [cytosol] + H2O [cytosol] → ADP [cytosol] + adrenic acid [extracellular] + H+ [cytosol] + Pi [cytosol]
   Genes: ABCA1 Closed in the default model.

1526. MAR08944, EC 6.2.1.-
   adrenic acid [extracellular] + Na+ [extracellular] → adrenic acid [cytosol] + Na+ [cytosol]
   Genes: SLC27A6 or SLC27A1 or SLC27A3 or SLC27A4
   MetaNetX MNXR99457 Closed in the default model.

1527. MAR00312
   behenic acid [extracellular] → behenic acid [cytosol]
   Genes: SLC27A6 or FABP3 or SLC27A1 or CD36 or SLC27A3 or FABP2 or FABP1 or FABP7 or FABP5 or SLC27A4 or FABP6 or FABP4 or FABP12 or FABP9

1528. MAR00317
   ATP [cytosol] + behenic acid [cytosol] + H2O [cytosol] → ADP [cytosol] + behenic acid [extracellular] + H+ [cytosol] + Pi [cytosol]
   Genes: ABCA1 Closed in the default model.

1529. MAR00340
   cerotic acid [extracellular] → cerotic acid [cytosol]
   Genes: SLC27A6 or FABP3 or SLC27A1 or CD36 or SLC27A3 or FABP2 or FABP1 or FABP7 or FABP5 or SLC27A4 or FABP6 or FABP4 or FABP12 or FABP9

1530. MAR00343
   ATP [cytosol] + cerotic acid [cytosol] + H2O [cytosol] → ADP [cytosol] + cerotic acid [extracellular] + H+ [cytosol] + Pi [cytosol]
   Genes: ABCA1 Closed in the default model.

1531. MAR00322
   cis-cetoleic acid [extracellular] → cis-cetoleic acid [cytosol]
   Genes: SLC27A6 or FABP3 or SLC27A1 or CD36 or SLC27A3 or FABP2 or FABP1 or FABP7 or FABP5 or SLC27A4 or FABP6 or FABP4 or FABP12 or FABP9 Closed in the default model.

1532. MAR00325
   ATP [cytosol] + cis-cetoleic acid [cytosol] + H2O [cytosol] → ADP [cytosol] + cis-cetoleic acid [extracellular] + H+ [cytosol] + Pi [cytosol]
   Genes: ABCA1

1533. MAR00318
   cis-erucic acid [extracellular] → cis-erucic acid [cytosol]
   Genes: SLC27A6 or FABP3 or SLC27A1 or CD36 or SLC27A3 or FABP2 or FABP1 or FABP7 or FABP5 or SLC27A4 or FABP6 or FABP4 or FABP12 or FABP9

1534. MAR00321
   ATP [cytosol] + cis-erucic acid [cytosol] + H2O [cytosol] → ADP [cytosol] + cis-erucic acid [extracellular] + H+ [cytosol] + Pi [cytosol]
   Genes: ABCA1 Closed in the default model.

1535. MAR00292
   cis-gondoic acid [extracellular] → cis-gondoic acid [cytosol]
   Genes: SLC27A6 or FABP3 or SLC27A1 or CD36 or SLC27A3 or FABP2 or FABP1 or FABP7 or FABP5 or SLC27A4 or FABP6 or FABP4 or FABP12 or FABP9

1536. MAR00295
   ATP [cytosol] + cis-gondoic acid [cytosol] + H2O [cytosol] → ADP [cytosol] + cis-gondoic acid [extracellular] + H+ [cytosol] + Pi [cytosol]
   Genes: ABCA1 Closed in the default model.

1537. Transport of 11-Cis-Eicosenoate, Active
   ATP [cytosol] + cis-gondoic acid [extracellular] + H2O [cytosol] → ADP [cytosol] + cis-gondoic acid [cytosol] + H+ [cytosol] + Pi [cytosol]
   Genes: SLC27A5 or SLC27A6 or SLC27A1 or SLC27A2 or SLC27A3 or SLC27A4
   Evidence: PMID 16868315, 17901542, 16357361, 17495600 Closed in the default model.

1538. MAR00258
   cis-vaccenic acid [extracellular] → cis-vaccenic acid [cytosol]
   Genes: SLC27A6 or FABP3 or SLC27A1 or CD36 or SLC27A3 or FABP2 or FABP1 or FABP7 or FABP5 or SLC27A4 or FABP6 or FABP4 or FABP12 or FABP9 Closed in the default model.

1539. MAR00261
   ATP [cytosol] + cis-vaccenic acid [cytosol] + H2O [cytosol] → ADP [cytosol] + cis-vaccenic acid [extracellular] + H+ [cytosol] + Pi [cytosol]
   Genes: ABCA1

1540. MAR00376
   DHA [extracellular] → DHA [cytosol]
   Genes: SLC27A6 or FABP3 or SLC27A1 or CD36 or SLC27A3 or FABP2 or FABP1 or FABP7 or FABP5 or SLC27A4 or FABP6 or FABP4 or FABP12 or FABP9

1541. MAR00379
   ATP [cytosol] + DHA [cytosol] + H2O [cytosol] → ADP [cytosol] + DHA [extracellular] + H+ [cytosol] + Pi [cytosol]
   Genes: ABCA1 Closed in the default model.

1542. MAR08945, EC 6.2.1.-
   DHA [extracellular] + Na+ [extracellular] → DHA [cytosol] + Na+ [cytosol]
   Genes: SLC27A6 or SLC27A1 or SLC27A3 or SLC27A4
   MetaNetX MNXR99458 Closed in the default model.

1543. MAR00364
   DPA [extracellular] → DPA [cytosol]
   Genes: SLC27A6 or FABP3 or SLC27A1 or CD36 or SLC27A3 or FABP2 or FABP1 or FABP7 or FABP5 or SLC27A4 or FABP6 or FABP4 or FABP12 or FABP9

1544. MAR00367
   ATP [cytosol] + DPA [cytosol] + H2O [cytosol] → ADP [cytosol] + DPA [extracellular] + H+ [cytosol] + Pi [cytosol]
   Genes: ABCA1 Closed in the default model.

1545. MAR00282
   eicosanoate [extracellular] → eicosanoate [cytosol]
   Genes: SLC27A6 or FABP3 or SLC27A1 or CD36 or SLC27A3 or FABP2 or FABP1 or FABP7 or FABP5 or SLC27A4 or FABP6 or FABP4 or FABP12 or FABP9 Closed in the default model.

1546. MAR00287
   ATP [cytosol] + eicosanoate [cytosol] + H2O [cytosol] → ADP [cytosol] + eicosanoate [extracellular] + H+ [cytosol] + Pi [cytosol]
   Genes: ABCA1

1547. MAR08942, EC 6.2.1.-
   eicosanoate [extracellular] + Na+ [extracellular] → eicosanoate [cytosol] + Na+ [cytosol]
   Genes: SLC27A6 or SLC27A1 or SLC27A3 or SLC27A4
   MetaNetX MNXR99455 Closed in the default model.

1548. Uptake of Arachidate
   ATP [cytosol] + CoA [cytosol] + eicosanoate [extracellular] → AMP [cytosol] + eicosanoyl-CoA [cytosol] + PPi [cytosol]
   Evidence: PMID 10518211, 20086080, 12856180, 26635907
   Rhea 46209, 46208; MetaNetX MNXR95919 Closed in the default model.

1549. Fatty Acid Intracellular Transport
   eicosanoyl-CoA [cytosol] ⇌ eicosanoyl-CoA [peroxisome]
   MetaNetX MNXR95914

1550. MAR00266
   elaidate [extracellular] → elaidate [cytosol]
   Genes: SLC27A6 or FABP3 or SLC27A1 or CD36 or SLC27A3 or FABP2 or FABP1 or FABP7 or FABP5 or SLC27A4 or FABP6 or FABP4 or FABP12 or FABP9
   Evidence: PMID 12856180, 12883891, 11023036, 1554704, 18021224, 4553030, 793184, 8725559, 8781017, 12739169
   MetaNetX MNXR97915 Closed in the default model.

1551. MAR00269
   ATP [cytosol] + elaidate [cytosol] + H2O [cytosol] → ADP [cytosol] + elaidate [extracellular] + H+ [cytosol] + Pi [cytosol]
   Genes: ABCA1
   Evidence: PMID 16858612
   MetaNetX MNXR105491

1552. MAR00360
   EPA [extracellular] → EPA [cytosol]
   Genes: SLC27A6 or FABP3 or SLC27A1 or CD36 or SLC27A3 or FABP2 or FABP1 or FABP7 or FABP5 or SLC27A4 or FABP6 or FABP4 or FABP12 or FABP9

1553. MAR00363
   ATP [cytosol] + EPA [cytosol] + H2O [cytosol] → ADP [cytosol] + EPA [extracellular] + H+ [cytosol] + Pi [cytosol]
   Genes: ABCA1 Closed in the default model.

1554. MAR02575
   EPA [cytosol] ⇌ EPA [peroxisome]

1555. MAR02564
   EPA [cytosol] ⇌ EPA [nucleus]

1556. MAR02585, EC 1.14.99.1
   EPA + H+ + NADPH + O2 → (18R)-HEPE + H2O + NADP+  (cytosol)
   Genes: PTGS2 or PTGS1

1557. Transport (ATP-Dependent) into Extracellular Space, EC 3.6.3.44
   (18R)-HEPE [cytosol] + ATP [cytosol] + H2O [cytosol] → ADP [cytosol] + H+ [cytosol] + Pi [cytosol] + (18R)-HEPE [extracellular]
   Genes: ABCC1 or ABCC4
   Evidence: PMID 18353444, 23945567

1558. MAR02569
   EPA [cytosol] ⇌ EPA [endoplasmic reticulum]

1559. MAR00308
   henicosanoic acid [extracellular] → henicosanoic acid [cytosol]
   Genes: SLC27A6 or FABP3 or SLC27A1 or CD36 or SLC27A3 or FABP2 or FABP1 or FABP7 or FABP5 or SLC27A4 or FABP6 or FABP4 or FABP12 or FABP9

1560. MAR00311
   ATP [cytosol] + H2O [cytosol] + henicosanoic acid [cytosol] → ADP [cytosol] + H+ [cytosol] + henicosanoic acid [extracellular] + Pi [cytosol]
   Genes: ABCA1 Closed in the default model.

1561. MAR00187
   lauric acid [extracellular] → lauric acid [cytosol]
   Genes: SLC27A6 or FABP3 or SLC27A1 or CD36 or SLC27A3 or FABP2 or FABP1 or FABP7 or FABP5 or SLC27A4 or FABP6 or FABP4 or FABP12 or FABP9
   Evidence: PMID 12856180, 12883891, 11023036, 1554704, 18021224, 4553030, 793184, 8725559, 8781017, 12739169
   MetaNetX MNXR97211 Closed in the default model.

1562. MAR00190
   ATP [cytosol] + H2O [cytosol] + lauric acid [cytosol] → ADP [cytosol] + H+ [cytosol] + lauric acid [extracellular] + Pi [cytosol]
   Genes: CA12 or CA2 or CA9 or CA14 or CA6 or CA1 or NAE1 or CA3 or ABCA1 or AP1G1 or CA4 or CA7 or CA5B or CA5A or CA8 or CA13
   Evidence: PMID 16858612
   MetaNetX MNXR105499

1563. MAR00330
   lignocerate [extracellular] → lignocerate [cytosol]
   Genes: SLC27A6 or FABP3 or SLC27A1 or CD36 or SLC27A3 or FABP2 or FABP1 or FABP7 or FABP5 or SLC27A4 or FABP6 or FABP4 or FABP12 or FABP9
   Evidence: PMID 12856180, 12883891, 11023036, 1554704, 18021224, 4553030, 793184, 8725559, 8781017, 12739169
   MetaNetX MNXR101065 Closed in the default model.

1564. MAR00335
   ATP [cytosol] + H2O [cytosol] + lignocerate [cytosol] → ADP [cytosol] + H+ [cytosol] + lignocerate [extracellular] + Pi [cytosol]
   Genes: ABCA1
   Evidence: PMID 16858612
   MetaNetX MNXR105494 Closed in the default model.

1565. MAR08946, EC 6.2.1.-
   lignocerate [extracellular] + Na+ [extracellular] → lignocerate [cytosol] + Na+ [cytosol]
   Genes: SLC27A6 or SLC27A1 or SLC27A3 or SLC27A4
   MetaNetX MNXR99459 Closed in the default model.

1566. Lignocerate Transport by FATP
   ATP [cytosol] + CoA [cytosol] + lignocerate [extracellular] → AMP [cytosol] + PPi [cytosol] + tetracosanoyl-CoA [cytosol]
   Genes: SLC27A1 or SLC27A2

1567. MAR03019
   tetracosanoyl-CoA [cytosol] → tetracosanoyl-CoA [peroxisome]
   Genes: ABCD1 Closed in the default model.

1568. Transport of Lignocericyl Coenzyme A from Cytosol to Peroxisome.
   ATP [cytosol] + H2O [cytosol] + tetracosanoyl-CoA [cytosol] → ADP [cytosol] + H+ [cytosol] + Pi [cytosol] + tetracosanoyl-CoA [peroxisome]
   Genes: ABCD1 and ABCD2
   Evidence: PMID 17039367, 11248239, 18854420
   MetaNetX MNXR101061

1569. MAR00396
   linoleate [extracellular] → linoleate [cytosol]
   Genes: SLC27A6 or FABP3 or SLC27A1 or CD36 or SLC27A3 or FABP2 or FABP1 or FABP7 or FABP5 or SLC27A4 or FABP6 or FABP4 or FABP12 or FABP9
   Evidence: PMID 12883891, 12856180, 11023036, 1554704, 18021224, 4553030, 793184, 8725559, 8781017, 12739169
   MetaNetX MNXR101107 Closed in the default model.

1570. MAR00399
   ATP [cytosol] + H2O [cytosol] + linoleate [cytosol] → ADP [cytosol] + H+ [cytosol] + linoleate [extracellular] + Pi [cytosol]
   Genes: ABCA1
   Evidence: PMID 16858612
   MetaNetX MNXR105490

1571. Uptake of Linoleic Acid
   ATP [cytosol] + CoA [cytosol] + linoleate [extracellular] → AMP [cytosol] + linoleoyl-CoA [cytosol] + PPi [cytosol]
   Genes: SLC27A4
   Evidence: PMID 10518211, 20086080, 12856180, 26635907
   MetaNetX MNXR101075 Closed in the default model.

1572. MAR03013
   ATP [cytosol] + H2O [cytosol] + linoleoyl-CoA [cytosol] → ADP [cytosol] + H+ [cytosol] + linoleoyl-CoA [peroxisome] + Pi [cytosol]
   Genes: IDH3G or PDZD4 or ABCD1 or SLC6A8 or PNCK or DUSP9 or SSR4 or SRPK3 or BCAP31 or PLXNB3 or L1CAM
   Evidence: PMID 18619829
   MetaNetX MNXR106314

1573. Transport Reaction, EC 2.3.1.15
   linoleoyl-CoA [cytosol] ⇌ linoleoyl-CoA [endoplasmic reticulum]
   Evidence: PMID 17466261
   MetaNetX MNXR105455

1574. MAR00236
   margaric acid [extracellular] → margaric acid [cytosol]
   Genes: SLC27A6 or FABP3 or SLC27A1 or CD36 or SLC27A3 or FABP2 or FABP1 or FABP7 or FABP5 or SLC27A4 or FABP6 or FABP4 or FABP12 or FABP9

1575. MAR00239
   ATP [cytosol] + H2O [cytosol] + margaric acid [cytosol] → ADP [cytosol] + H+ [cytosol] + margaric acid [extracellular] + Pi [cytosol]
   Genes: ABCA1 Closed in the default model.

1576. MAR00304
   mead acid [extracellular] → mead acid [cytosol]
   Genes: SLC27A6 or FABP3 or SLC27A1 or CD36 or SLC27A3 or FABP2 or FABP1 or FABP7 or FABP5 or SLC27A4 or FABP6 or FABP4 or FABP12 or FABP9

1577. MAR00307
   ATP [cytosol] + H2O [cytosol] + mead acid [cytosol] → ADP [cytosol] + H+ [cytosol] + mead acid [extracellular] + Pi [cytosol]
   Genes: ABCA1 Closed in the default model.

1578. MAR00195
   myristic acid [extracellular] → myristic acid [cytosol]
   Genes: SLC27A6 or FABP3 or SLC27A1 or CD36 or SLC27A3 or FABP2 or FABP1 or FABP7 or FABP5 or SLC27A4 or FABP6 or FABP4 or FABP12 or FABP9
   Evidence: PMID 12856180, 12883891, 11023036, 1554704, 18021224, 4553030, 793184, 8725559, 8781017, 12739169 Closed in the default model.

1579. MAR00198
   ATP [cytosol] + H2O [cytosol] + myristic acid [cytosol] → ADP [cytosol] + H+ [cytosol] + myristic acid [extracellular] + Pi [cytosol]
   Genes: ABCA1
   Evidence: PMID 16858612
   MetaNetX MNXR105500 Closed in the default model.

1580. Uptake of Hexadecanoate
   ATP [cytosol] + CoA [cytosol] + myristic acid [extracellular] → AMP [cytosol] + myristoyl-CoA [cytosol] + PPi [cytosol]
   Evidence: PMID 10518211, 20086080, 12856180, 26635907
   MetaNetX MNXR104970

1581. MAR00017
   SMCFA-blood-pool → 0.125 butyrate + 0.125 decanoic acid + 0.125 heptylic acid + 0.125 hexanoic acid + 0.125 nonanoic acid + 0.125 octanoic acid + 0.125 undecylic acid + 0.125 valeric acid  (extracellular) Closed in the default model.

1582. MAR00179
   decanoic acid [extracellular] ⇌ decanoic acid [cytosol]
   Genes: SLC27A6 or FABP3 or SLC27A1 or CD36 or SLC27A3 or FABP2 or FABP1 or FABP7 or FABP5 or SLC27A4 or FABP6 or FABP4 or FABP12 or FABP9
   Evidence: PMID 12856180, 12883891, 11023036, 1554704, 18021224, 4553030, 793184, 8725559, 8781017, 12739169

1583. ATP-Binding Cassette (ABC) Tcdb:3.A.1.211.1, EC 1.3.1.27
   ATP [cytosol] + decanoic acid [cytosol] + H2O [cytosol] → ADP [cytosol] + decanoic acid [extracellular] + H+ [cytosol] + Pi [cytosol]
   Genes: ABCA1
   Evidence: PMID 16858612
   MetaNetX MNXR105498 Closed in the default model.

Subsystem: Transport reactions